Lactobacillus acidophilus NCFM (Tjmoutinho/Lactobacillus): Glycerophospholipid metabolism
Organism: Lactobacillus acidophilus NCFM
9 reactions and 9 genes.
The model file names no subsystems; reactions are grouped by the subsystem or pathway that their identifiers have in BiGG, VMH, KEGG or MetaCyc, so a group may be only a fragment of its pathway.

- H2O + Glycerophosphocholine => H+ + Glycerol-3-phosphate + Choline in the cytosol. sn-Glycero-3-phosphocholine glycerophosphohydrolase (EC 3.1.4.2, 3.1.4.46), encoded by 272621_._13_._peg_._418 or 272621_._13_._peg_._476 or 272621_._13_._peg_._96.
- NADP + Glycerol-3-phosphate <=> NADPH + H+ + Glycerone-phosphate in the cytosol. sn-Glycerol-3-phosphate:NADP+ 2-oxidoreductase (EC 1.1.1.94), encoded by 272621_._13_._peg_._648 or 272621_._13_._peg_._648.
- NAD + Glycerol-3-phosphate <=> NADH + H+ + Glycerone-phosphate in the cytosol. sn-Glycerol-3-phosphate:NAD+ 2-oxidoreductase (EC 1.1.1.8, 1.1.1.94), encoded by 272621_._13_._peg_._648 or 272621_._13_._peg_._648.
- Glycerone-phosphate + Acyl-CoA <=> CoA + Acylglycerone phosphate in the cytosol. Acyl-CoA:glycerone-phosphate O-acyltransferase (EC 2.3.1.42), encoded by 272621_._13_._peg_._1172.
- H2O + Glycerophosphoethanolamine <=> H+ + Glycerol-3-phosphate + Aminoethanol in the cytosol. sn-Glycero-3-phosphoethanolamine glycerophosphohydrolase (EC 3.1.4.2, 3.1.4.46), encoded by 272621_._13_._peg_._418 or 272621_._13_._peg_._476 or 272621_._13_._peg_._96.
- CTP + Glycerol-3-phosphate <=> PPi + CDPglycerol in the cytosol. CTP:sn-glycerol-3-phosphate cytidylyltransferase (EC 2.7.7.39), encoded by 272621_._13_._peg_._492.
- Aminoethanol <=> NH3 + Acetaldehyde in the cytosol. ethanolamine ammonia-lyase (acetaldehyde-forming) (EC 4.3.1.7), encoded by 272621_._13_._peg_._1797.
- ATP + Choline <=> ADP + H+ + Phosphocholine in the cytosol. ATP:choline phosphotransferase (EC 2.7.1.32), encoded by 272621_._13_._peg_._1109.
- CTP + Phosphoethanolamine <=> PPi + CDPethanolamine in the cytosol. CTP:ethanolamine-phosphate cytidylyltransferase (EC 2.7.7.14), encoded by 272621_._13_._peg_._1454.

Genes: 272621_._13_._peg_._1797, 272621_._13_._peg_._648, 272621_._13_._peg_._418, 272621_._13_._peg_._476, 272621_._13_._peg_._96, 272621_._13_._peg_._1454, 272621_._13_._peg_._1109, 272621_._13_._peg_._1172, 272621_._13_._peg_._492